Cell Envelope Biosynthesis in Saccharomyces cerevisiae S288C
Subsystem of cerevisiaeMod3accoa (notblank/Sacaromises-B-and-C), a genome-scale metabolic model of Saccharomyces cerevisiae S288C. It holds 9 reactions and 9 genes.
The model file names no subsystems; reactions are grouped by the subsystem or pathway that their identifiers have in BiGG, VMH, KEGG or MetaCyc, so a group may be only a fragment of its pathway.

reaction | equation | compartment | EC | gene rule | PMID
FA120ACPHi: Fatty-acyl-ACP hydrolase | Dodecanoyl-ACP (n-C12:0ACP) + H2O ⇌ Acyl carrier protein + Dodecanoate (n-C12:0) + H+ | cytosol | 3.1.2.21 | FAS1 and FAS2 | -
FA140ACPHi: Fatty-acyl-ACP hydrolase | H2O + Myristoyl-ACP (n-C14:0ACP) ⇌ Acyl carrier protein + H+ + Tetradecanoate (n-C14:0) | cytosol | 3.1.2.14 | FAS1 and FAS2 | -
FA141ACPHi: Fatty-acyl-ACP hydrolase | H2O + Cis-tetradec-7-enoyl-[acyl-carrier protein] (n-C14:1) ⇌ Acyl carrier protein + H+ + Tetradecenoate (n-C14:1) | cytosol | 3.1.2.14 | FAS1 and FAS2 | -
FA160ACPHi: Fatty-acyl-ACP hydrolase | H2O + Palmitoyl-ACP (n-C16:0ACP) ⇌ Acyl carrier protein + H+ + Hexadecanoate (n-C16:0) | cytosol | 3.1.2.14 | FAS1 and FAS2 | -
FA161ACPHi: Fatty-acyl-ACP hydrolase | H2O + Cis-hexadec-9-enoyl-[acyl-carrier protein] (n-C16:1) ⇌ Acyl carrier protein + H+ + Hexadecenoate (n-C16:1) | cytosol | 3.1.2.14 | FAS1 and FAS2 | -
GALUi: UTP-glucose-1-phosphate uridylyltransferase (irreversible) | D-Glucose 1-phosphate + H+ + UTP ⇌ Diphosphate + UDPglucose | cytosol | 2.7.7.64, 2.7.7.9 | UGP1 or YHL012W | -
GF6PTA: Glutamine-fructose-6-phosphate transaminase | D-Fructose 6-phosphate + L-Glutamine → D-Glucosamine 6-phosphate + L-Glutamate | cytosol | 2.6.1.16 | YMR085W or GFA1 or YMR084W | -
PGAMT: Phosphoglucosamine mutase | D-Glucosamine 1-phosphate ⇌ D-Glucosamine 6-phosphate | cytosol | 5.4.2.10 | PCM1 | -
MI1PP: Myo-inositol 1-phosphatase | H2O + 1D-myo-Inositol 1-phosphate → Myo-Inositol + Phosphate | cytosol | 3.1.3.25 | INM1 | -

Genes: FAS1, FAS2, UGP1, YHL012W, YMR085W, GFA1, YMR084W, INM1, PCM1